# Cardiolipin Biosynthesis CL(11:0/12:0/i-17:0/24:0) (SMP0224967)

Organism: Homo sapiens
Category: Metabolite Pathway / Metabolic

## Summary
Cardiolipin (CL) is an important component of the inner mitochondrial membrane where it constitutes about 20% of the total lipid composition. It is essential for the optimal function of numerous enzymes that are involved in mitochondrial energy metabolism (Wikipedia). Cardiolipin biosynthesis occurs mainly in the mitochondria, but there also exists an alternative synthesis route for CDP-diacylglycerol that takes place in the endoplasmic reticulum. This second route may supplement this pathway. All membrane-localized enzymes are coloured dark green in the image. First, dihydroxyacetone phosphate (or glycerone phosphate) from glycolysis is used by the cytosolic enzyme glycerol-3-phosphate dehydrogenase [NAD(+)] to synthesize sn-glycerol 3-phosphate. Second, the mitochondrial outer membrane enzyme glycerol-3-phosphate acyltransferase esterifies an acyl-group to the sn-1 position of sn-glycerol 3-phosphate to form 1-acyl-sn-glycerol 3-phosphate (lysophosphatidic acid or LPA). Third, the enzyme 1-acyl-sn-glycerol-3-phosphate acyltransferase converts LPA into phosphatidic acid (PA or 1,2-diacyl-sn-glycerol 3-phosphate) by esterifying an acyl-group to the sn-2 position of the glycerol backbone. PA is then transferred to the inner mitochondrial membrane to continue cardiolipin synthesis. Fourth, magnesium-dependent phosphatidate cytidylyltransferase catalyzes the conversion of PA into CDP-diacylglycerol. Fifth, CDP-diacylglycerol--glycerol-3-phosphate 3-phosphatidyltransferase synthesizes phosphatidylglycerophosphate (PGP). Sixth, phosphatidylglycerophosphatase and protein-tyrosine phosphatase dephosphorylates PGP to form phosphatidylglycerol (PG). Last, cardiolipin synthase catalyzes the synthesis of cardiolipin by transferring a phosphatidyl group from a second CDP-diacylglycerol to PG. It requires a divalent metal cation cofactor.

## References
PMID 16678169, PMID 21173190, PMID 22409430, PMID 16460752, PMID 24549054, PMID 7772607, PMID 14702039, PMID 17974005